2702.492 (emmamglass/bacterialvaginosis_interactions): Phenylalanine, tyrosine and tryptophan biosynthesis
Organism: Gardnerella vaginalis
14 reactions and 13 genes.
The model file names no subsystems; reactions are grouped by the subsystem or pathway that their identifiers have in BiGG, VMH, KEGG or MetaCyc, so a group may be only a fragment of its pathway.
Gene identifiers with a prefix, such as bbay:A4V04_08065, appear to be sequence matches in KEGG and can belong to other species.

- Pretyrosine + H+ -> H2O + CO2 + L-Phenylalanine in the cytosol. L-Arogenate hydro-lyase (decarboxylating) (EC 4.2.1.51, 4.2.1.91), encoded by bbay:A4V04_08065 or vow:A9237_17550 or gva:HMPREF0424_0482.
- Shikimate + NADP <-> 3-Dehydroshikimate + NADPH + H+ in the cytosol. Shikimate 5-Dehydrogenase (EC 1.1.1.25, 1.1.1.282), encoded by gva:HMPREF0424_0911 or ptp:RCA23_c30470.
- 5-Dehydroquinate <-> H2O + 3-Dehydroshikimate in the cytosol. 3-DEHYDROQUINATE-DEHYDRATASE-RXN (EC 4.2.1.10), encoded by gva:HMPREF0424_0381.
- H2O + Phosphoenolpyruvate + D-Erythrose4-phosphate -> DAHP + Phosphate in the cytosol. Dahpsyn-Rxn.N (EC 2.5.1.54, 4.1.2.15), encoded by gva:HMPREF0424_0218.
- DAHP -> Phosphate + 5-Dehydroquinate in the cytosol. 3-Dehydroquinate-Synthase-Rxn.D (EC 4.2.3.4), encoded by gva:HMPREF0424_0380.
- Anthranilate + PRPP -> N-5-phosphoribosyl-anthranilate + PPi + H+ in the cytosol. ANPRT (EC 2.4.2.18), encoded by daa:AKL17_1428.
- N-5-phosphoribosyl-anthranilate <-> 1-(2-carboxyphenylamino)-1-deoxyribulose 5-phosphate in the cytosol. N-(5-Phospho-beta-D-ribosyl)anthranilate ketol-isomerase (EC 5.3.1.24), no gene assigned.
- 1-(2-carboxyphenylamino)-1-deoxyribulose 5-phosphate + H+ -> H2O + CO2 + Indoleglycerol phosphate in the cytosol. 1-(2-Carboxyphenylamino)-1-Deoxy-D-Ribulose-5-Phosphate Carboxy-Lyase(Cyclizing) (EC 4.1.1.48), no gene assigned.
- ATP + Shikimate <-> ADP + H+ + 3-phosphoshikimate in the cytosol. ATP:shikimate 3-phosphotransferase (EC 2.7.1.71), encoded by gva:HMPREF0424_0380.
- Phosphoenolpyruvate + 3-phosphoshikimate -> 5-O--1-Carboxyvinyl-3-phosphoshikimate + Phosphate in the cytosol. 3-Phosphoshikimate 1-Carboxyvinyltransferase (EC 2.5.1.19), encoded by gva:HMPREF0424_0622.
- 5-O--1-Carboxyvinyl-3-phosphoshikimate -> Phosphate + Chorismate in the cytosol. Chorismate Synthase (EC 4.2.3.5), encoded by gva:HMPREF0424_0379.
- Chorismate -> Prephenate in the cytosol. Chorismate Mutase (EC 5.4.99.5), encoded by gva:HMPREF0424_0113 or gva:HMPREF0424_0482.
- Prephenate + H+ -> H2O + CO2 + Phenylpyruvate in the cytosol. Prephenate Dehydratase (EC 4.2.1.51, 4.2.1.91), encoded by bbay:A4V04_08065 or vow:A9237_17550 or gva:HMPREF0424_0482.
- NAD + Prephenate -> NADH + CO2 + p-hydroxyphenylpyruvate in the cytosol. Prephenate Dehydrogenase (EC 1.3.1.12), encoded by gva:HMPREF0424_0483.

Genes: gva:HMPREF0424_0622, gva:HMPREF0424_0379, bbay:A4V04_08065, vow:A9237_17550, gva:HMPREF0424_0482, gva:HMPREF0424_0113, gva:HMPREF0424_0911, ptp:RCA23_c30470, gva:HMPREF0424_0218, daa:AKL17_1428, gva:HMPREF0424_0483, gva:HMPREF0424_0381, gva:HMPREF0424_0380